# Nucleotide metabolism - Micromonospora terminaliae
KEGG pathway mtem01232
Organism: Micromonospora terminaliae (Prokaryotes > Bacteria > Actinomycetota > Micromonospora)
Genes are placed on KEGG's reference pathway by orthology. The organism may not use every step.
Class: Pathway map

Guanine ribonucleotide biosynthesis, IMP => GDP,GTP (module M00050, complete in this genome)
(1) IMP => Xanthosine 5'-phosphate. IMP + NAD+ + H2O <=> Xanthosine 5'-phosphate + NADH + H+ (R01130, EC 1.1.1.205). Catalysed by IMP dehydrogenase: GCE86_21680, guaB (GCE86_21685).
(2) Xanthosine 5'-phosphate => GMP. ATP + Xanthosine 5'-phosphate + Ammonia <=> AMP + Diphosphate + GMP (R01230, EC 6.3.5.2). Catalysed by GMP synthase (glutamine-hydrolysing): guaA (GCE86_21655). Alternatively: ATP + Xanthosine 5'-phosphate + L-Glutamine + H2O <=> AMP + Diphosphate + GMP + L-Glutamate (R01231, EC 6.3.5.2). Catalysed by GMP synthase (glutamine-hydrolysing): guaA.
(3) GMP <=> GDP. ATP + GMP <=> ADP + GDP (R00332, EC 2.7.4.8). Catalysed by guanylate kinase: GCE86_05155.
(4) GDP <=> GTP. ATP + GDP <=> ADP + GTP (R00330, EC 2.7.4.6). Catalysed by nucleoside-diphosphate kinase: GCE86_19175.

Pyrimidine ribonucleotide biosynthesis, UMP => UDP/UTP,CDP/CTP (module M00052, complete in this genome)
(1) UMP <=> UDP. ATP + UMP <=> ADP + UDP (R00158, EC 2.7.4.22). Catalysed by uridylate kinase: GCE86_01200.
(2) UDP <=> UTP. ATP + UDP <=> ADP + UTP (R00156, EC 2.7.4.6). Catalysed by nucleoside-diphosphate kinase: GCE86_19175.
(3) UTP => CTP. ATP + UTP + Ammonia <=> ADP + Orthophosphate + CTP (R00571, EC 6.3.4.2). Catalysed by CTP synthase: GCE86_05715. Alternatively: ATP + UTP + L-Glutamine + H2O <=> ADP + Orthophosphate + CTP + L-Glutamate (R00573, EC 6.3.4.2). Catalysed by CTP synthase: GCE86_05715.
(4) CTP <=> CDP. ATP + CDP <=> ADP + CTP (R00570, EC 2.7.4.6). Catalysed by nucleoside-diphosphate kinase: GCE86_19175.

Adenine ribonucleotide biosynthesis, IMP => ADP,ATP (module M00049, complete in this genome)
(1) IMP => N6-(1,2-Dicarboxyethyl)-AMP. GTP + IMP + L-Aspartate <=> GDP + Orthophosphate + N6-(1,2-Dicarboxyethyl)-AMP (R01135, EC 6.3.4.4). Catalysed by adenylosuccinate synthase: GCE86_26485.
(2) N6-(1,2-Dicarboxyethyl)-AMP => AMP. N6-(1,2-Dicarboxyethyl)-AMP <=> Fumarate + AMP (R01083, EC 4.3.2.2). Catalysed by adenylosuccinate lyase: GCE86_26585.
(3) AMP <=> ADP. ATP + AMP <=> 2 ADP (R00127, EC 2.7.4.3). Catalysed by adenylate kinase: GCE86_22085.
(4) ADP <=> ATP. ATP + NDP <=> ADP + Nucleoside triphosphate (R00331, EC 2.7.4.6). Catalysed by nucleoside-diphosphate kinase: GCE86_19175.

Deoxyribonucleotide biosynthesis, ADP/GDP/CDP/UDP => dATP/dGTP/dCTP/dUTP (module M00053, partly present)
(1) ADP => dADP. dADP + Thioredoxin disulfide + H2O <=> Thioredoxin + ADP (R02017, EC 1.17.4.1). Catalysed by ribonucleoside-diphosphate reductase alpha chain: GCE86_01970.
(2) dADP <=> dATP. ATP + dADP <=> ADP + dATP (R01137, EC 2.7.4.6). Catalysed by nucleoside-diphosphate kinase: GCE86_19175.
(3) New starting compound: GDP => dGDP. dGDP + Thioredoxin disulfide + H2O <=> GDP + Thioredoxin (R02019, EC 1.17.4.1). Catalysed by ribonucleoside-diphosphate reductase alpha chain: GCE86_01970.
(4) dGDP <=> dGTP. ATP + dGDP <=> ADP + dGTP (R01857, EC 2.7.4.6). Catalysed by nucleoside-diphosphate kinase: GCE86_19175.
(5) New starting compound: CDP => dCDP. dCDP + Thioredoxin disulfide + H2O <=> Thioredoxin + CDP (R02024, EC 1.17.4.1). Catalysed by ribonucleoside-diphosphate reductase alpha chain: GCE86_01970.
(6) dCDP <=> dCTP. ATP + dCDP <=> ADP + dCTP (R02326, EC 2.7.4.6). Catalysed by nucleoside-diphosphate kinase: GCE86_19175.
(7) New starting compound: UDP <=> dUDP. dUDP + Thioredoxin disulfide + H2O <=> Thioredoxin + UDP (R02018, EC 1.17.4.1). Catalysed by ribonucleoside-diphosphate reductase alpha chain: GCE86_01970.
(8) dUDP <=> dUTP. ATP + dUDP <=> ADP + dUTP (R02331, EC 2.7.4.6). Catalysed by nucleoside-diphosphate kinase: GCE86_19175.

Pyrimidine deoxyribonucleotide biosynthesis, UDP => dTTP (module M00938, partly present)
(1) UDP <=> dUDP. Reaction R02018 (GCE86_01970), as in step 7 of module M00053.
(2) dUDP <=> dUTP. Reaction R02331 (GCE86_19175), as in step 8 of module M00053.
(3) dUTP => dUMP. dUTP + H2O <=> dUMP + Diphosphate (R02100, EC 3.6.1.23). Catalysed by dUTP diphosphatase: GCE86_02155.
(4) dUMP => dTMP. 5,10-Methylenetetrahydrofolate + dUMP + NADPH + H+ <=> Tetrahydrofolate + dTMP + NADP+ (R06613, EC 2.1.1.148). Catalysed by thymidylate synthase (FAD): GCE86_01645.
(5) dTMP => dTDP. ATP + dTMP <=> ADP + dTDP (R02094, EC 2.7.4.9). Catalysed by dTMP kinase: GCE86_15485, GCE86_19915, GCE86_27810.
(6) dTDP <=> dTTP. ATP + dTDP <=> ADP + dTTP (R02093, EC 2.7.4.6). Catalysed by nucleoside-diphosphate kinase: GCE86_19175.

Adenine ribonucleotide degradation, AMP => Urate (module M00958, partly present)
(1) AMP => IMP. Reaction R00181. No gene is listed for this step.
(2) IMP => Inosine. IMP + H2O <=> Inosine + Orthophosphate (R01126, EC 3.1.3.5). Catalysed by 5'-nucleotidase: GCE86_24345; 5'-nucleotidase: GCE86_15525.
(3) From the substrate of step 1: AMP => Adenosine. AMP + H2O <=> Adenosine + Orthophosphate (R00183, EC 3.1.3.5). Catalysed by 5'-nucleotidase: GCE86_24345; 5'-nucleotidase: GCE86_15525.
(4) Adenosine => Inosine. Adenosine + H2O <=> Inosine + Ammonia (R01560, EC 3.5.4.4). Catalysed by adenosine deaminase: GCE86_29415.
(5) Inosine <=> Hypoxanthine. Inosine + Orthophosphate <=> Hypoxanthine + alpha-D-Ribose 1-phosphate (R01863, EC 2.4.2.1). Catalysed by purine-nucleoside phosphorylase: deoD (GCE86_24510).
(6) Hypoxanthine => Xanthine. Reaction R01768 or R01769. No gene is listed for this step.
(7) Xanthine => Urate. Reaction R02103 or R02107. No gene is listed for this step.

Guanine ribonucleotide degradation, GMP => Urate (module M00959, partly present)
(1) GMP => Guanosine. GMP + H2O <=> Guanosine + Orthophosphate (R01227, EC 3.1.3.5). Catalysed by 5'-nucleotidase: GCE86_24345; 5'-nucleotidase: GCE86_15525.
(2) Guanosine <=> Guanine. Guanosine + Orthophosphate <=> Guanine + alpha-D-Ribose 1-phosphate (R02147, EC 2.4.2.1). Catalysed by purine-nucleoside phosphorylase: deoD.
(3) Guanine => Xanthine. Reaction R01676. No gene is listed for this step.
(4) Xanthine => Urate. Reaction R02103 or R02107. No gene is listed for this step.

Further reactions
* Adenine <=> AMP. AMP + Diphosphate <=> Adenine + 5-Phospho-alpha-D-ribose 1-diphosphate (R00190, EC 2.4.2.7). Catalysed by adenine phosphoribosyltransferase: GCE86_04930, GCE86_26190.
* Hypoxanthine => IMP. IMP + Diphosphate <=> Hypoxanthine + 5-Phospho-alpha-D-ribose 1-diphosphate (R01132, EC 2.4.2.8). Catalysed by hypoxanthine phosphoribosyltransferase: hpt (GCE86_24050).
* GMP => IMP. IMP + Ammonia + NADP+ <=> GMP + NADPH + H+ (R01134, EC 1.7.1.7). Catalysed by GMP reductase: GCE86_29620.
* dGTP => Deoxyguanosine. dGTP + H2O <=> Deoxyguanosine + Triphosphate (R01856, EC 3.1.5.1). Catalysed by dGTPase: dgt (GCE86_04105), GCE86_18650.
* dGMP => Deoxyguanosine. dGMP + H2O <=> Deoxyguanosine + Orthophosphate (R01968, EC 3.1.3.5). Catalysed by 5'-nucleotidase: GCE86_24345; 5'-nucleotidase: GCE86_15525.
* Deoxyguanosine <=> Guanine. Deoxyguanosine + Orthophosphate <=> Guanine + 2-Deoxy-D-ribose 1-phosphate (R01969, EC 2.4.2.1). Catalysed by purine-nucleoside phosphorylase: deoD.
* Guanine => GMP. GMP + Diphosphate <=> Guanine + 5-Phospho-alpha-D-ribose 1-diphosphate (R01229, EC 2.4.2.8). Catalysed by hypoxanthine phosphoribosyltransferase: hpt.
* dGMP <=> dGDP. ATP + dGMP <=> ADP + dGDP (R02090, EC 2.7.4.8). Catalysed by guanylate kinase: GCE86_05155.
* Uracil => UMP. UMP + Diphosphate <=> Uracil + 5-Phospho-alpha-D-ribose 1-diphosphate (R00966, EC 2.4.2.9). Catalysed by uracil phosphoribosyltransferase: GCE86_29520; pyrimidine operon attenuation protein / uracil phosphoribosyltransferase: pyrR (GCE86_05110).
* UMP => Uridine. UMP + H2O <=> Uridine + Orthophosphate (R00963, EC 3.1.3.5). Catalysed by 5'-nucleotidase: GCE86_24345; 5'-nucleotidase: GCE86_15525.
* CMP => Cytidine. CMP + H2O <=> Cytidine + Orthophosphate (R00511, EC 3.1.3.5). Catalysed by 5'-nucleotidase: GCE86_24345; 5'-nucleotidase: GCE86_15525.
* CMP <=> CDP. ATP + CMP <=> ADP + CDP (R00512, EC 2.7.4.25). Catalysed by CMP/dCMP kinase: GCE86_05180, GCE86_05760.
* Cytidine => Uridine. Cytidine + H2O <=> Uridine + Ammonia (R01878, EC 3.5.4.5). Catalysed by cytidine deaminase: GCE86_04155, GCE86_29375.
* dUMP => dUDP. ATP + dUMP <=> ADP + dUDP (R02098, EC 2.7.4.9). Catalysed by dTMP kinase: GCE86_15485, GCE86_19915, GCE86_27810.
* dUMP => Deoxyuridine. dUMP + H2O <=> Deoxyuridine + Orthophosphate (R02102, EC 3.1.3.5). Catalysed by 5'-nucleotidase: GCE86_24345; 5'-nucleotidase: GCE86_15525.
* Deoxyuridine => dUMP. ATP + Deoxyuridine <=> ADP + dUMP (R02099, EC 2.7.1.21). Catalysed by thymidine kinase: GCE86_11115.
* dCMP => Deoxycytidine. dCMP + H2O <=> Deoxycytidine + Orthophosphate (R01664, EC 3.1.3.5). Catalysed by 5'-nucleotidase: GCE86_24345; 5'-nucleotidase: GCE86_15525.
* dCMP <=> dCDP. ATP + dCMP <=> ADP + dCDP (R01665, EC 2.7.4.25). Catalysed by CMP/dCMP kinase: GCE86_05180, GCE86_05760.
* Deoxycytidine => Deoxyuridine. Deoxycytidine + H2O <=> Deoxyuridine + Ammonia (R02485, EC 3.5.4.5). Catalysed by cytidine deaminase: GCE86_04155, GCE86_29375.
* dCTP => dUTP. dCTP + H2O <=> dUTP + Ammonia (R02325, EC 3.5.4.13). Catalysed by dCTP deaminase: GCE86_26030.
* dTMP => Thymidine. dTMP + H2O <=> Thymidine + Orthophosphate (R01569, EC 3.1.3.5). Catalysed by 5'-nucleotidase: GCE86_24345; 5'-nucleotidase: GCE86_15525.
* Thymidine => dTMP. ATP + Thymidine <=> ADP + dTMP (R01567, EC 2.7.1.21). Catalysed by thymidine kinase: GCE86_11115.
* Thymidine <=> Thymine. Thymidine + Orthophosphate <=> Thymine + 2-Deoxy-D-ribose 1-phosphate (R01570, EC 2.4.2.4). Catalysed by thymidine phosphorylase: GCE86_29380.
* dTTP => dTMP. dTTP + H2O <=> dTMP + Diphosphate (R11323, EC 3.6.1.-). Catalysed by nucleoside triphosphate pyrophosphatase: GCE86_29655.
* Adenosine <=> AMP. ATP + Adenosine <=> ADP + AMP (R00185, EC 2.7.1.20). Catalysed by adenosine kinase: GCE86_17200.
* Adenosine <=> Adenine. Adenosine + Orthophosphate <=> Adenine + alpha-D-Ribose 1-phosphate (R01561, EC 2.4.2.1). Catalysed by purine-nucleoside phosphorylase: deoD.
* Xanthine => Xanthosine 5'-phosphate. Xanthosine 5'-phosphate + Diphosphate <=> Xanthine + 5-Phospho-alpha-D-ribose 1-diphosphate (R02142, EC 2.4.2.8). Catalysed by hypoxanthine phosphoribosyltransferase: hpt.
* Xanthosine 5'-phosphate => Xanthosine. Xanthosine 5'-phosphate + H2O <=> Xanthosine + Orthophosphate (R02719, EC 3.1.3.5). Catalysed by 5'-nucleotidase: GCE86_24345; 5'-nucleotidase: GCE86_15525.
* Xanthosine <=> Xanthine. Xanthosine + Orthophosphate <=> Xanthine + alpha-D-Ribose 1-phosphate (R02297, EC 2.4.2.1). Catalysed by purine-nucleoside phosphorylase: deoD.
* UTP => UMP. UTP + H2O <=> UMP + Diphosphate (R00662, EC 3.6.1.-). Catalysed by nucleoside triphosphate pyrophosphatase: GCE86_29655.
* CTP => CMP. CTP + H2O <=> CMP + Diphosphate (R00515, EC 3.6.1.-). Catalysed by nucleoside triphosphate pyrophosphatase: GCE86_29655.
* XTP => Xanthosine 5'-phosphate. XTP + H2O <=> Xanthosine 5'-phosphate + Diphosphate (R02720, EC 3.6.1.66). Catalysed by XTP/dITP diphosphohydrolase: rdgB (GCE86_00105).
* dIDP <=> dITP. ATP + dIDP <=> ADP + dITP (R03530, EC 2.7.4.6). Catalysed by nucleoside-diphosphate kinase: GCE86_19175.
* dITP => 2'-Deoxyinosine 5'-phosphate. dITP + H2O <=> 2'-Deoxyinosine 5'-phosphate + Diphosphate (R03531, EC 3.6.1.66). Catalysed by XTP/dITP diphosphohydrolase: rdgB.
* 2'-Deoxyinosine 5'-phosphate => Deoxyinosine. 2'-Deoxyinosine 5'-phosphate + H2O <=> Deoxyinosine + Orthophosphate (R12958, EC 3.1.3.5). Catalysed by 5'-nucleotidase: GCE86_24345; 5'-nucleotidase: GCE86_15525.
* Deoxyinosine <=> Hypoxanthine. Deoxyinosine + Orthophosphate <=> Hypoxanthine + 2-Deoxy-D-ribose 1-phosphate (R02748, EC 2.4.2.1). Catalysed by purine-nucleoside phosphorylase: deoD.
* IDP <=> ITP. ATP + IDP <=> ADP + ITP (R00722, EC 2.7.4.6). Catalysed by nucleoside-diphosphate kinase: GCE86_19175.
* dAMP <=> dADP. ATP + dAMP <=> ADP + dADP (R01547, EC 2.7.4.3). Catalysed by adenylate kinase: GCE86_22085.
* dAMP => Deoxyadenosine. dAMP + H2O <=> Deoxyadenosine + Orthophosphate (R02088, EC 3.1.3.5). Catalysed by 5'-nucleotidase: GCE86_24345; 5'-nucleotidase: GCE86_15525.
* Deoxyadenosine => Deoxyinosine. Deoxyadenosine + H2O <=> Deoxyinosine + Ammonia (R02556, EC 3.5.4.4). Catalysed by adenosine deaminase: GCE86_29415.
* Deoxyadenosine <=> Adenine. Deoxyadenosine + Orthophosphate <=> Adenine + 2-Deoxy-D-ribose 1-phosphate (R02557, EC 2.4.2.1). Catalysed by purine-nucleoside phosphorylase: deoD.

Modules complete in this genome
* Adenine ribonucleotide biosynthesis, IMP => ADP,ATP (M00049)
* Guanine ribonucleotide biosynthesis, IMP => GDP,GTP (M00050)
* Pyrimidine ribonucleotide biosynthesis, UMP => UDP/UTP,CDP/CTP (M00052)
